Vitamin B6 metabolism in Escherichia coli STEC EH250
Subsystem of AGORA2 Escherichia coli STEC EH250, a genome-scale metabolic model of Escherichia coli STEC EH250, version 2.01. It holds 14 reactions and 15 genes.

1. Erythrose 4-phosphate dehydrogenase, EC 1.2.1.72
   D-Erythrose 4-phosphate + H2O + NAD+ <=> 4-Phospho-D-erythronate + 2 H+ + NADH  (cytosol)
   Genes: (ECSTECEH250_RS15360 or ECSTECEH250_RS13430) or ECSTECEH250_RS08000

2. Erythronate 4-phosphate (4per) dehydrogenase, EC 1.1.1.290
   4-Phospho-D-erythronate + NAD+ <=> H+ + NADH + 2-Oxo-3-hydroxy-4-phosphobutanoate  (cytosol)
   Genes: 754087.3.2838_3.peg

3. O-Phospho-4-hydroxy-L-threonine:2-oxoglutarate aminotransferase, EC 2.6.1.52
   L-glutamate + 2-Oxo-3-hydroxy-4-phosphobutanoate <=> 2-Oxoglutarate + O-Phospho-4-hydroxy-L-threonine  (cytosol)
   Genes: 754087.3.1054.peg

4. 4-Hydroxy-L-threonine synthase, EC 4.2.3.1
   H2O + O-Phospho-4-hydroxy-L-threonine => 4-Hydroxy-L-threonine + phosphate  (cytosol)
   Genes: ECSTECEH250_RS23120

5. NAD-dependent threonine 4-phosphate dehydrogenase, EC 1.1.1.262
   NAD+ + O-Phospho-4-hydroxy-L-threonine <=> 2-Amino-3-oxo-4-phosphonooxybutyrate + H+ + NADH  (cytosol)
   Genes: 754087.3.114_6.peg

6. 4-hydroxythreonine-4-phosphate dehydrogenase, EC 1.1.1.262
   2-Amino-3-oxo-4-phosphonooxybutyrate + H+ => 3-Amino-2-oxopropyl phosphate + CO2  (cytosol)

7. pyridoxine 5-phosphate synthase, EC 2.6.99.2
   3-Amino-2-oxopropyl phosphate + 1-deoxy-D-xylulose 5-phosphate => 2 H2O + H+ + Pyridoxine 5-phosphate + phosphate  (cytosol)
   Genes: 754087.3.3073.peg

8. Pyridoxine 5-Phosphate Oxidase, EC 1.4.3.5
   O2 + Pyridoxine 5-phosphate => Hydrogen peroxide + Pyridoxal 5-phosphate  (cytosol)
   Genes: 754087.3.2041.peg

9. Pyridoxal 5-Phosphate Phosphatase, EC 3.1.3.74
   H2O + Pyridoxal 5-phosphate => phosphate + Pyridoxal  (cytosol)
   Genes: 754087.3.849_16.peg

10. Pyridoxal Kinase, EC 2.7.1.35
   ATP + Pyridoxal => ADP + H+ + Pyridoxal 5-phosphate  (cytosol)
   Genes: 754087.3.2039_11.peg or 754087.3.2923_11.peg

11. pyridoxine 5-phosphate oxidase (anaerboic, EC 1.4.3.5
   NAD+ + Pyridoxine 5-phosphate => H+ + NADH + Pyridoxal 5-phosphate  (cytosol)

12. Pyridoxamine Kinase, EC 2.7.1.35
   ATP + Pyridoxamine => ADP + H+ + Pyridoxamine 5-phosphate  (cytosol)
   Genes: ECSTECEH250_RS10315 or ECSTECEH250_RS14355

13. Pyridoxamine 5-Phosphate Oxidase, EC 1.4.3.5
   H2O + O2 + Pyridoxamine 5-phosphate => Hydrogen peroxide + Ammonium + Pyridoxal 5-phosphate  (cytosol)
   Genes: ECSTECEH250_RS14345

14. Pyridoxine Kinase, EC 2.7.1.35
   ATP + Pyridoxine => ADP + H+ + Pyridoxine 5-phosphate  (cytosol)
   Genes: ECSTECEH250_RS10315 or ECSTECEH250_RS14355